# De Novo Triacylglycerol Biosynthesis TG(18:2(9Z,12Z)/20:1(11Z)/18:3(9Z,12Z,15Z)) (SMP0156733)

Organism: Bos taurus
Category: Metabolite Pathway / Metabolic
Propagated by homology from SMP0024247

## Summary
A triglyceride (TG, triacylglycerol, TAG, or triacylglyceride) is an ester derived from glycerol and three fatty acids. Triglycerides are the main constituents of body fat in humans and other animals, as well as vegetable fat. They are also present in the blood to enable the bidirectional transference of adipose fat and blood glucose from the liver, and are a major component of human skin oils. (Wikipedia) De novo biosynthesis of triglycerides is also known as the phosphatidic acid pathway, and it is mainly associated with the liver and adipose tissue. All membrane-localized enzymes are coloured dark green in the image. First, dihydroxyacetone phosphate (or glycerone phosphate) from glycolysis is used by the cytosolic enzyme glycerol-3-phosphate dehydrogenase [NAD(+)] to synthesize sn-glycerol 3-phosphate. Second, the mitochondrial outer membrane enzyme glycerol-3-phosphate acyltransferase esterifies an acyl-group to the sn-1 position of sn-glycerol 3-phosphate to form 1-acyl-sn-glycerol 3-phosphate (lysophosphatidic acid or LPA). The next three steps are localized to the endoplasmic reticulum membrane. The enzyme 1-acyl-sn-glycerol-3-phosphate acyltransferase converts LPA into phosphatidic acid (1,2-diacyl-sn-glycerol 3-phosphate) by esterifying an acyl-group to the sn-2 position of the glycerol backbone. Next, magnesium-dependent phosphatidate phosphatase catalyzes the conversion of phosphatidic acid into diacylglycerol. Last, the enzyme diacylglycerol O-acyltransferase synthesizes triacylglycerol from diacylglycerol and a fatty acyl-CoA.

## Proteins
Glycerol-3-phosphate dehydrogenase [NAD(+)], cytoplasmic (GPD1, Q5EA88)

## Metabolites
Coenzyme A; DG(18:2(9Z,12Z)/20:1(11Z)/0:0); Dihydroxyacetone phosphate; Glycerol 3-phosphate; Gondoyl-CoA; Hydrogen Ion; Linoleoyl-CoA; LysoPA(18:2(9Z,12Z)/0:0); NAD; NADH; PA(18:2(9Z,12Z)/20:1(11Z)); Phosphate; TG(18:2(9Z,12Z)/20:1(11Z)/18:3(9Z,12Z,15Z)); Water; α-Linolenoyl-CoA

## Reactions among these elements
1. Dihydroxyacetone phosphate + NADH => Glycerol 3-phosphate + NAD; catalysed by Glycerol-3-phosphate dehydrogenase [NAD(+)], cytoplasmic (GPD1)
2. Linoleoyl-CoA + Glycerol 3-phosphate => Coenzyme A + LysoPA(18:2(9Z,12Z)/0:0); catalysed by Glycerol-3-phosphate acyltransferase (GNPAT), glycerol-3-phosphate acyltransferase
3. LysoPA(18:2(9Z,12Z)/0:0) + Gondoyl-CoA => Coenzyme A + PA(18:2(9Z,12Z)/20:1(11Z)); catalysed by 1-Acyl-sn-glycerol-3-phosphate acyltransferase (AGPAT1)
4. PA(18:2(9Z,12Z)/20:1(11Z)) + Water => DG(18:2(9Z,12Z)/20:1(11Z)/0:0) + Phosphate; catalysed by Phosphatidate phosphatase
5. DG(18:2(9Z,12Z)/20:1(11Z)/0:0) + α-Linolenoyl-CoA => TG(18:2(9Z,12Z)/20:1(11Z)/18:3(9Z,12Z,15Z)) + Coenzyme A; catalysed by Diacylglycerol O-acyltransferase

## References
PMID 16305752, PMID 16276094, PMID 11860120, PMID 19393038, PMID 11827942, PMID 12077321